One subsystem of GintestinalisAssemblageADH (maureencarey/paradigm), a genome-scale metabolic model of an organism or community that the file does not name: 10 reactions and 3 genes.
The model file names no subsystems; reactions are grouped by the subsystem or pathway that their identifiers have in BiGG, VMH, KEGG or MetaCyc, so a group may be only a fragment of its pathway.

- ATP + 8 CoA + 7 FAD + 7 H2O + Hexadecanoate (n-C16:0) + 7 NAD+ -> 8 Acetyl-CoA + AMP + 7 FADH2 + 7 H+ + 7 NADH + Diphosphate in the cytosol. Fatty acid oxidation (n-C16:0), encoded by DHA2_152279-t26_1-p1.
- ATP + 7 CoA + 6 FAD + 6 H2O + 6 NAD+ + Tetradecanoate (n-C14:0) -> 7 Acetyl-CoA + AMP + 6 FADH2 + 6 H+ + 6 NADH + Diphosphate in the cytosol. Fatty acid oxidation (tetradecanoate), encoded by DHA2_152279-t26_1-p1.
- ATP + Coniferonic acid (18:4(5Z,9Z,12Z,15Z)) + CoA -> AMP + Coniferonyl-coa + H+ + Diphosphate in the cytosol. Coniferonic acid:CoA ligase (AMP-forming), encoded by DHA2_9062-t26_1-p1.
- ATP + CoA + Tetradecenoate (n-C14:1) -> AMP + Diphosphate + Tetradecenoyl-CoA (n-C14:1CoA) in the cytosol. Fatty acid  CoA ligase  tetradecenoate (EC 6.2.1.3), encoded by DHA2_9062-t26_1-p1.
- ATP + CoA + Pinolenic acid (18:3(5Z,9Z,12Z)) -> AMP + Pinolenyl-coa + Diphosphate in the cytosol. Pinolenic acid:CoA ligase (AMP-forming), encoded by DHA2_9062-t26_1-p1.
- ATP + CoA + Dodecanoate (n-C12:0) -> AMP + Dodecanoyl-CoA (n-C12:0CoA) + Diphosphate in the cytosol. Long-Chain-Fatty-Acid Coenzyme A Ligase, no gene assigned.
- H2O + Octadecanoyl-ACP (n-C18:0ACP) -> Acyl carrier protein + H+ + Octadecanoate (n-C18:0) in the cytosol. Fatty acyl ACP hydrolase (EC 3.1.2.14), no gene assigned.
- 9 H+ + 3 Malonyl CoA C24H33N7O19P3S + 6 NADPH + Octadecanoate (n-C18:0) -> 3 CO2 + 3 CoA + 3 H2O + 6 NADP+ + Tetracosanoate n C240 in the cytosol. Fatty acid synthase  n C240   lumped reaction, encoded by DHA2_88581-t26_1-p1.
- 3 H+ + Malonyl CoA C24H33N7O19P3S + 2 NADPH + Tetracosanoate n C240 -> CO2 + CoA + H2O + Hexacosanoate n C260 + 2 NADP+ in the cytosol. Fatty acid synthase  n C260, encoded by DHA2_88581-t26_1-p1.
- ATP + 9 CoA + 8 FAD + 8 H2O + 8 NAD+ + Octadecanoate (n-C18:0) -> 9 Acetyl-CoA + AMP + 8 FADH2 + 8 H+ + 8 NADH + Diphosphate in the cytosol. Fatty acid oxidation (octadecanoate), encoded by DHA2_152279-t26_1-p1.

Subsystem: Fatty Acid Metabolism